1450520.3 (emmamglass/ProbioticsAndWomensHealth): Drug metabolism - cytochrome P450
Organism: Corynebacterium diphtheriae bv. mitis str. ISS 3319
4 reactions and 3 genes.
The model file names no subsystems; reactions are grouped by the subsystem or pathway that their identifiers have in BiGG, VMH, KEGG or MetaCyc, so a group may be only a fragment of its pathway.
The model names genes by KEGG entries, such as cde:CDHC02_2010. These are probably homologs, not this organism's own genes.

1. 2-phenyl-1,3-propanediol monocarbamate:NAD+ oxidoreductase (rxn11834_c), EC 1.1.1.1
   2-Phenyl-1,3-propanediol monocarbamate + NAD <-> 3-Carbamoyl-2-phenylpropionaldehyde + NADH + H+  (cytosol)
   Genes: cde:CDHC02_2010 or lys:LBYS11_11750

2. 4-hydroxy-5-phenyltetrahydro-1,3-oxazin-2-one:NAD+ oxidoreductase (rxn11838_c), EC 1.1.1.1
   4-Hydroxy-5-phenyltetrahydro-1,3-oxazin-2-one + NAD -> 5-Phenyl-1,3-oxazinane-2,4-dione + NADH + H+  (cytosol)
   Genes: cde:CDHC02_2010 or lys:LBYS11_11750

3. alcophosphamide:NAD+ oxidoreductase (rxn11809_c), EC 1.1.1.1
   Aldophosphamide + NADH + H+ <-> Alcophosphamide + NAD  (cytosol)
   Genes: cde:CDHC02_2010 or lys:LBYS11_11750

4. 4-Glutathionyl Cyclophosphamide Hydrolase (rxn11808_c), EC 2.5.1.18
   GSH + Aldophosphamide <-> 4-Glutathionyl cyclophosphamide + H2O  (cytosol)
   Genes: plu:plu2594